Pathway: Biosynthesis of various antibiotics - Clostridium sp. MF28
KEGG pathway clom00998
Organism: Clostridium sp. MF28 (Prokaryotes > Bacteria > Clostridia > Clostridium)
The steps and any description are KEGG's general ones. This genome's genes are matched to them by orthology.
Only part of this genome's gene assignments is listed here.
Class: Metabolism > Biosynthesis of other secondary metabolites

## Reactions
- Anthraniloyl-CoA => 2-Methylquinolin-4-ol. Anthraniloyl-CoA + 2 Malonyl-CoA <=> 2-Methylquinolin-4-ol + 3 CO2 + 3 CoA (R12049, EC 2.3.1.-). Catalysed by acyl carrier protein: AXY43_25210.
